One subsystem of AGORA2 Bacteroides vulgatus ERR2230079, a genome-scale metabolic model of Bacteroides vulgatus ERR2230079, version 2.01: 23 reactions and 11 genes.

- (R)-2,3-Dihydroxy-3-methylpentanoate + Nicotinamide adenine dinucleotide phosphate ⇌ (R)-3-Hydroxy-3-methyl-2-oxopentanoate + proton + Nicotinamide adenine dinucleotide phosphate - reduced in the cytosol. (R)-2,3-Dihydroxy-3-methylpentanoate:NADP+ oxidoreductase (EC 1.1.1.86), encoded by ERR2230079.contigs.RAST.CDS.3963.
- (S)-2-Aceto-2-hydroxybutanoate ⇌ (R)-3-Hydroxy-3-methyl-2-oxopentanoate in the cytosol. (S)-2-Aceto-2-hydroxybutanoate isomerase (EC 1.1.1.86, 5.4.99.3), encoded by ERR2230079.contigs.RAST.CDS.3963.
- (R)-2,3-Dihydroxy-3-methylbutanoate → 3-methyl-2-oxobutanoate + Water in the cytosol. dihydroxy-acid dehydratase (2,3-dihydroxy-3-methylbutanoate) (EC 4.2.1.9), encoded by ERR2230079.contigs.RAST.CDS.3959.
- 3-Carboxy-3-hydroxy-4-methylpentanoate + Coenzyme A + proton ⇌ 3-methyl-2-oxobutanoate + Acetyl-CoA + Water in the cytosol. 3-methyl-2-oxobutanoate synthase (EC 2.3.3.13, 4.1.3.12), encoded by ERR2230079.contigs.RAST.CDS.1695.
- 2-Oxoglutarate + L-valine ⇌ 3-methyl-2-oxobutanoate + L-glutamate in the cytosol. Valine Transaminase (EC 2.6.1.42, 2.6.1.6), encoded by ERR2230079.contigs.RAST.CDS.1199.
- 2-Oxoglutarate + L-isoleucine ⇌ 3-methyl-2-oxopentanoate + L-glutamate in the cytosol. Isoleucine Transaminase (EC 2.6.1.42), encoded by ERR2230079.contigs.RAST.CDS.1199.
- 3-methyl-2-oxopentanoate + Coenzyme A + Nicotinamide adenine dinucleotide → 2-methylbutanoyl-CoA(4-) + Carbon dioxide + Nicotinamide adenine dinucleotide - reduced in the cytosol. 2-oxoisovalerate dehydrogenase (acylating; 3-methyl-2-oxopentanoate) (EC 1.2.1.25), no gene assigned.
- 2-Oxoglutarate + L-leucine ⇌ 4-methyl-2-oxopentanoate + L-glutamate in the cytosol. Leucine Transaminase (EC 2.6.1.42, 2.6.1.6, 2.6.1.67), encoded by ERR2230079.contigs.RAST.CDS.1199.
- 4-methyl-2-oxopentanoate + Coenzyme A + Nicotinamide adenine dinucleotide ⇌ Carbon dioxide + Isovaleryl-CoA + Nicotinamide adenine dinucleotide - reduced in the cytosol. 2-oxoisovalerate dehydrogenase (acylating; 4-methyl-2-oxopentaoate) (EC 1.2.1.25), no gene assigned.
- (R)-2,3-Dihydroxy-3-methylpentanoate → 3-methyl-2-oxopentanoate + Water in the cytosol. Dihydroxy-acid dehydratase (2,3-dihydroxy-3-methylpentanoate) (EC 4.2.1.9), encoded by ERR2230079.contigs.RAST.CDS.3959.
- 3-Carboxy-2-hydroxy-4-methylpentanoate + Nicotinamide adenine dinucleotide ⇌ 3-Carboxy-4-methyl-2-oxopentanoate + proton + Nicotinamide adenine dinucleotide - reduced in the cytosol. 3-isopropylmalate dehydrogenase (EC 1.1.1.85), encoded by ERR2230079.contigs.RAST.CDS.1699.
- 3-Carboxy-4-methyl-2-oxopentanoate + proton → 4-methyl-2-oxopentanoate + Carbon dioxide in the cytosol. 2-Oxo-4-methyl-3-carboxypentanoate decarboxylation (EC 1.1.1.85), no gene assigned.
- 3-Carboxy-2-hydroxy-4-methylpentanoate ⇌ 2-Isopropylmaleate + Water in the cytosol. 3-isopropylmalate dehydratase (EC 4.2.1.33), encoded by ERR2230079.contigs.RAST.CDS.1697 or ERR2230079.contigs.RAST.CDS.1696 or (ERR2230079.contigs.RAST.CDS.1696 and ERR2230079.contigs.RAST.CDS.1697).
- 2-Isopropylmaleate + Water ⇌ 3-Carboxy-3-hydroxy-4-methylpentanoate in the cytosol. 2-isopropylmalate hydratase (EC 4.2.1.33), encoded by ERR2230079.contigs.RAST.CDS.1697 or ERR2230079.contigs.RAST.CDS.1696 or (ERR2230079.contigs.RAST.CDS.1697 and ERR2230079.contigs.RAST.CDS.1696).
- (R)-2,3-Dihydroxy-3-methylbutanoate + Nicotinamide adenine dinucleotide phosphate ⇌ (S)-2-Acetolactate + proton + Nicotinamide adenine dinucleotide phosphate - reduced in the cytosol. ketol-acid reductoisomerase (2,3-dihydroxy-3-methylbutanoate) (EC 1.1.1.86), encoded by ERR2230079.contigs.RAST.CDS.3963.
- (S)-2-Acetolactate + Thiamine diphosphate ⇌ Hydroxy ethyl Thiamin diphosphate + Pyruvate in the cytosol. 2-Acetolactate pyruvate-lyase (carboxylating) (EC 2.2.1.6), encoded by ERR2230079.contigs.RAST.CDS.3961 and ERR2230079.contigs.RAST.CDS.3960.
- 2-Oxobutanoate + Hydroxy ethyl Thiamin diphosphate ⇌ (S)-2-Aceto-2-hydroxybutanoate + Thiamine diphosphate in the cytosol. (S)-2-Aceto-2-hydroxybutanoate pyruvate-lyase (carboxylating) (EC 2.2.1.6), encoded by ERR2230079.contigs.RAST.CDS.3960 and ERR2230079.contigs.RAST.CDS.3961.
- proton + Pyruvate + Thiamine diphosphate → Carbon dioxide + Hydroxy ethyl Thiamin diphosphate in the cytosol. pyruvatethiamin diphosphate acetaldehydetransferase (EC 2.2.1.6), encoded by ERR2230079.contigs.RAST.CDS.3961 and ERR2230079.contigs.RAST.CDS.3960.
- (S)-2-Acetolactate ⇌ 2-Oxo-3-hydroxyisovalerate in the cytosol. (S)-2-Acetolactate isomerase (EC 5.4.99.3, 1.1.1.86), encoded by ERR2230079.contigs.RAST.CDS.3963.
- (R)-2,3-Dihydroxy-3-methylbutanoate + Nicotinamide adenine dinucleotide phosphate ⇌ 2-Oxo-3-hydroxyisovalerate + proton + Nicotinamide adenine dinucleotide phosphate - reduced in the cytosol. ketol-acid reductoisomerase (2,3-dihydroxy-3-methylbutanoate) (EC 1.1.1.86), encoded by ERR2230079.contigs.RAST.CDS.3963.
- 2 Water + 3 L-leucine → Carbon dioxide + 2 Isocaproate + Isovalerate, 3-Methylbutanoate + 3 Ammonium in the cytosol. Leucine oxidation by gut bacteria, no gene assigned.
- proton + (S)-methylmalonyl-CoA(5-) → Carbon dioxide + Propanoyl-CoA in the cytosol. Methylmalonyl Coenzyme A Decarboxylase (EC 4.1.1.9), encoded by ERR2230079.contigs.RAST.CDS.1113 or ERR2230079.contigs.RAST.CDS.1116.
- 4 Water + 5 L-valine → Carbon dioxide + proton + 6 Isobutyrate, 2-Methylpropanoate + 5 Ammonium in the cytosol. Valine oxidation by gut bacteria, no gene assigned.

Subsystem: Valine, leucine, and isoleucine metabolism